Biosynthesis of secondary metabolites - Listeria monocytogenes F2365 (serotype 4b) (part 1 of 2)
KEGG pathway lmf01110
Organism: Listeria monocytogenes F2365 (serotype 4b) (Prokaryotes > Bacteria > Bacilli > Listeria)
Derived from the reference map by orthology, which does not show that the pathway is active here.
Class: Pathway map

[Valine/isoleucine biosynthesis, pyruvate => valine / 2-oxobutanoate => isoleucine (module M00019, complete in this genome)]
Step 1: Pyruvate <=> (S)-2-Acetolactate. (S)-2-Acetolactate + CO2 <=> 2 Pyruvate (R00226, EC 2.2.1.6). Catalysed by acetolactate synthase I/II/III large subunit: ilvB (LMOf2365_2007), alsS (LMOf2365_2030); acetolactate synthase I/III small subunit: ilvN (LMOf2365_2008).
Step 2: (S)-2-Acetolactate <=> 3-Hydroxy-3-methyl-2-oxobutanoic acid (R05071, EC 1.1.1.86). Catalysed by ketol-acid reductoisomerase: ilvC (LMOf2365_2009).
Step 3: 3-Hydroxy-3-methyl-2-oxobutanoic acid <=> (R)-2,3-Dihydroxy-3-methylbutanoate. (R)-2,3-Dihydroxy-3-methylbutanoate + NADP+ <=> 3-Hydroxy-3-methyl-2-oxobutanoic acid + NADPH + H+ (R04440, EC 1.1.1.86). Catalysed by ketol-acid reductoisomerase: ilvC.
Alternative to steps 2-3: (S)-2-Acetolactate => (R)-2,3-Dihydroxy-3-methylbutanoate. (R)-2,3-Dihydroxy-3-methylbutanoate + NADP+ <=> (S)-2-Acetolactate + NADPH + H+ (R04439, EC 1.1.1.86). Catalysed by ketol-acid reductoisomerase: ilvC.
Step 4: (R)-2,3-Dihydroxy-3-methylbutanoate <=> 3-Methyl-2-oxobutanoic acid. (R)-2,3-Dihydroxy-3-methylbutanoate <=> 3-Methyl-2-oxobutanoic acid + H2O (R04441, EC 4.2.1.9). Catalysed by dihydroxy-acid dehydratase: ilvD (LMOf2365_2006).
Step 5: 3-Methyl-2-oxobutanoic acid <=> L-Valine. L-Valine + 2-Oxoglutarate <=> 3-Methyl-2-oxobutanoic acid + L-Glutamate (R01214, EC 2.6.1.42). Catalysed by branched-chain amino acid aminotransferase: ilvE (LMOf2365_0999).
Step 6: New starting compound: 2-Oxobutanoate <=> (S)-2-Aceto-2-hydroxybutanoate. Pyruvate + 2-Oxobutanoate <=> (S)-2-Aceto-2-hydroxybutanoate + CO2 (R08648, EC 2.2.1.6). Catalysed by acetolactate synthase I/II/III large subunit: ilvB, alsS; acetolactate synthase I/III small subunit: ilvN.
Step 7: (S)-2-Aceto-2-hydroxybutanoate <=> (R)-3-Hydroxy-3-methyl-2-oxopentanoate (R05069, EC 1.1.1.86). Catalysed by ketol-acid reductoisomerase: ilvC.
Step 8: (R)-3-Hydroxy-3-methyl-2-oxopentanoate <=> (R)-2,3-Dihydroxy-3-methylpentanoate. (R)-2,3-Dihydroxy-3-methylpentanoate + NADP+ <=> (R)-3-Hydroxy-3-methyl-2-oxopentanoate + NADPH + H+ (R05068, EC 1.1.1.86). Catalysed by ketol-acid reductoisomerase: ilvC.
Step 9: (R)-2,3-Dihydroxy-3-methylpentanoate <=> (S)-3-Methyl-2-oxopentanoic acid. (R)-2,3-Dihydroxy-3-methylpentanoate <=> (S)-3-Methyl-2-oxopentanoic acid + H2O (R05070, EC 4.2.1.9). Catalysed by dihydroxy-acid dehydratase: ilvD.
Step 10: (S)-3-Methyl-2-oxopentanoic acid <=> L-Isoleucine. L-Isoleucine + 2-Oxoglutarate <=> (S)-3-Methyl-2-oxopentanoic acid + L-Glutamate (R02199, EC 2.6.1.42). Catalysed by branched-chain amino acid aminotransferase: ilvE.

[Histidine biosynthesis, PRPP => histidine (module M00026, complete in this genome)]
Step 1: 5-Phospho-alpha-D-ribose 1-diphosphate <=> 1-(5-Phospho-D-ribosyl)-ATP. 1-(5-Phospho-D-ribosyl)-ATP + Diphosphate <=> ATP + 5-Phospho-alpha-D-ribose 1-diphosphate (R01071, EC 2.4.2.17). Catalysed by ATP phosphoribosyltransferase: hisG (LMOf2365_0597); ATP phosphoribosyltransferase regulatory subunit: LMOf2365_0598.
Step 2: 1-(5-Phospho-D-ribosyl)-ATP <=> Phosphoribosyl-AMP. 1-(5-Phospho-D-ribosyl)-ATP + H2O <=> Phosphoribosyl-AMP + Diphosphate (R04035, EC 3.6.1.31). Catalysed by phosphoribosyl-ATP pyrophosphohydrolase: hisE (LMOf2365_0590).
Step 3: Phosphoribosyl-AMP <=> 5-(5-Phospho-D-ribosylaminoformimino)-1-(5-phosphoribosyl)-imidazole-4-carboxamide. Phosphoribosyl-AMP + H2O <=> 5-(5-Phospho-D-ribosylaminoformimino)-1-(5-phosphoribosyl)-imidazole-4-carboxamide (R04037, EC 3.5.4.19). Catalysed by phosphoribosyl-AMP cyclohydrolase: hisI (LMOf2365_0591).
Step 4: 5-(5-Phospho-D-ribosylaminoformimino)-1-(5-phosphoribosyl)-imidazole-4-carboxamide <=> N-(5'-Phospho-D-1'-ribulosylformimino)-5-amino-1-(5''-phospho-D-ribosyl)-4-imidazolecarboxamide (R04640, EC 5.3.1.16). Catalysed by phosphoribosylformimino-5-aminoimidazole carboxamide ribotide isomerase: hisA (LMOf2365_0593).
Step 5: N-(5'-Phospho-D-1'-ribulosylformimino)-5-amino-1-(5''-phospho-D-ribosyl)-4-imidazolecarboxamide <=> D-erythro-1-(Imidazol-4-yl)glycerol 3-phosphate. N-(5'-Phospho-D-1'-ribulosylformimino)-5-amino-1-(5''-phospho-D-ribosyl)-4-imidazolecarboxamide + L-Glutamine <=> D-erythro-1-(Imidazol-4-yl)glycerol 3-phosphate + 1-(5'-Phosphoribosyl)-5-amino-4-imidazolecarboxamide + L-Glutamate (R04558, EC 4.3.2.10). Catalysed by imidazole glycerol-phosphate synthase subunit HisF: hisF (LMOf2365_0592); imidazole glycerol-phosphate synthase subunit HisH: hisH (LMOf2365_0594).
Step 6: D-erythro-1-(Imidazol-4-yl)glycerol 3-phosphate <=> 3-(Imidazol-4-yl)-2-oxopropyl phosphate. D-erythro-1-(Imidazol-4-yl)glycerol 3-phosphate <=> 3-(Imidazol-4-yl)-2-oxopropyl phosphate + H2O (R03457, EC 4.2.1.19). Catalysed by imidazoleglycerol-phosphate dehydratase: hisB (LMOf2365_0595).
Step 7: 3-(Imidazol-4-yl)-2-oxopropyl phosphate <=> L-Histidinol phosphate. L-Histidinol phosphate + 2-Oxoglutarate <=> 3-(Imidazol-4-yl)-2-oxopropyl phosphate + L-Glutamate (R03243, EC 2.6.1.9). Catalysed by histidinol-phosphate aminotransferase: hisC (LMOf2365_1954).
Step 8: L-Histidinol phosphate <=> L-Histidinol. L-Histidinol phosphate + H2O <=> L-Histidinol + Orthophosphate (R03013, EC 3.1.3.15). Catalysed by histidinol-phosphatase (PHP family): hisK (LMOf2365_0599).
Step 9: L-Histidinol <=> L-Histidinal. L-Histidinol + NAD+ <=> L-Histidinal + NADH + H+ (R03012, EC 1.1.1.23). Catalysed by histidinol dehydrogenase: hisD (LMOf2365_0596).
Step 10: L-Histidinal <=> L-Histidine. L-Histidinal + H2O + NAD+ <=> L-Histidine + NADH + H+ (R01163, EC 1.1.1.23). Catalysed by histidinol dehydrogenase: hisD.

[Menaquinone biosynthesis, chorismate (+ polyprenyl-PP) => menaquinol (module M00116, complete in this genome)]
Step 1: Chorismate <=> Isochorismate (R01717, EC 5.4.4.2). Catalysed by menaquinone-specific isochorismate synthase: menF (LMOf2365_1700).
Step 2: Isochorismate <=> 2-Succinyl-5-enolpyruvyl-6-hydroxy-3-cyclohexene-1-carboxylate. Isochorismate + 2-Oxoglutarate <=> 2-Succinyl-5-enolpyruvyl-6-hydroxy-3-cyclohexene-1-carboxylate + CO2 (R08165, EC 2.2.1.9). Catalysed by 2-succinyl-5-enolpyruvyl-6-hydroxy-3-cyclohexene-1-carboxylate synthase: menD (LMOf2365_1699).
Step 3: 2-Succinyl-5-enolpyruvyl-6-hydroxy-3-cyclohexene-1-carboxylate <=> (1R,6R)-6-Hydroxy-2-succinylcyclohexa-2,4-diene-1-carboxylate. 2-Succinyl-5-enolpyruvyl-6-hydroxy-3-cyclohexene-1-carboxylate <=> (1R,6R)-6-Hydroxy-2-succinylcyclohexa-2,4-diene-1-carboxylate + Pyruvate (R08166, EC 4.2.99.20). Catalysed by 2-succinyl-6-hydroxy-2,4-cyclohexadiene-1-carboxylate synthase: LMOf2365_1698.
Step 4: (1R,6R)-6-Hydroxy-2-succinylcyclohexa-2,4-diene-1-carboxylate <=> 2-Succinylbenzoate. 2-Succinylbenzoate + H2O <=> (1R,6R)-6-Hydroxy-2-succinylcyclohexa-2,4-diene-1-carboxylate (R04031, EC 4.2.1.113). Catalysed by o-succinylbenzoate synthase: LMOf2365_2493.
Step 5: 2-Succinylbenzoate <=> 2-Succinylbenzoyl-CoA. ATP + 2-Succinylbenzoate + CoA <=> AMP + Diphosphate + 2-Succinylbenzoyl-CoA (R04030, EC 6.2.1.26). Catalysed by o-succinylbenzoate---CoA ligase: menE (LMOf2365_1696).
Step 6: 2-Succinylbenzoyl-CoA <=> 1,4-Dihydroxy-2-naphthoyl-CoA. 2-Succinylbenzoyl-CoA <=> 1,4-Dihydroxy-2-naphthoyl-CoA + H2O (R07263, EC 4.1.3.36). Catalysed by naphthoate synthase: menB (LMOf2365_1697).
Step 7: 1,4-Dihydroxy-2-naphthoyl-CoA <=> 1,4-Dihydroxy-2-naphthoate. 1,4-Dihydroxy-2-naphthoyl-CoA + H2O <=> 1,4-Dihydroxy-2-naphthoate + CoA (R07262, EC 3.1.2.28). Catalysed by 1,4-dihydroxy-2-naphthoyl-CoA hydrolase: LMOf2365_2358.
Step 8: 1,4-Dihydroxy-2-naphthoate + all-trans-Polyprenyl diphosphate <=> Demethylmenaquinol. all-trans-Polyprenyl diphosphate + 1,4-Dihydroxy-2-naphthoate <=> Demethylmenaquinol + Diphosphate + CO2 (R10757, EC 2.5.1.74). Catalysed by 1,4-dihydroxy-2-naphthoate polyprenyltransferase: menA (LMOf2365_1701).
Step 9: Demethylmenaquinol <=> Menaquinol. Demethylmenaquinol + S-Adenosyl-L-methionine <=> Menaquinol + S-Adenosyl-L-homocysteine (R09736, EC 2.1.1.163). Catalysed by demethylmenaquinone methyltransferase / 2-methoxy-6-polyprenyl-1,4-benzoquinol methylase: menG (LMOf2365_1960).

[C5 isoprenoid biosynthesis, non-mevalonate pathway (module M00096, complete in this genome)]
Step 1: D-Glyceraldehyde 3-phosphate + Pyruvate <=> 1-Deoxy-D-xylulose 5-phosphate. Pyruvate + D-Glyceraldehyde 3-phosphate <=> 1-Deoxy-D-xylulose 5-phosphate + CO2 (R05636, EC 2.2.1.7). Catalysed by 1-deoxy-D-xylulose-5-phosphate synthase: dxs (LMOf2365_1382).
Step 2: 1-Deoxy-D-xylulose 5-phosphate <=> 2-C-Methyl-D-erythritol 4-phosphate. 2-C-Methyl-D-erythritol 4-phosphate + NADP+ <=> 1-Deoxy-D-xylulose 5-phosphate + NADPH + H+ (R05688, EC 1.1.1.267). Catalysed by 1-deoxy-D-xylulose-5-phosphate reductoisomerase: dxr (LMOf2365_1334).
Step 3: 2-C-Methyl-D-erythritol 4-phosphate <=> 4-(Cytidine 5'-diphospho)-2-C-methyl-D-erythritol. 2-C-Methyl-D-erythritol 4-phosphate + CTP <=> 4-(Cytidine 5'-diphospho)-2-C-methyl-D-erythritol + Diphosphate (R05633, EC 2.7.7.60). Catalysed by 2-C-methyl-D-erythritol 4-phosphate cytidylyltransferase: ispD (LMOf2365_0247).
Step 4: 4-(Cytidine 5'-diphospho)-2-C-methyl-D-erythritol <=> 2-Phospho-4-(cytidine 5'-diphospho)-2-C-methyl-D-erythritol. 4-(Cytidine 5'-diphospho)-2-C-methyl-D-erythritol + ATP <=> 2-Phospho-4-(cytidine 5'-diphospho)-2-C-methyl-D-erythritol + ADP (R05634, EC 2.7.1.148). Catalysed by 4-diphosphocytidyl-2-C-methyl-D-erythritol kinase: ispE (LMOf2365_0201).
Step 5: 2-Phospho-4-(cytidine 5'-diphospho)-2-C-methyl-D-erythritol <=> 2-C-Methyl-D-erythritol 2,4-cyclodiphosphate. 2-Phospho-4-(cytidine 5'-diphospho)-2-C-methyl-D-erythritol <=> 2-C-Methyl-D-erythritol 2,4-cyclodiphosphate + CMP (R05637, EC 4.6.1.12). Catalysed by 2-C-methyl-D-erythritol 2,4-cyclodiphosphate synthase: ispF (LMOf2365_0248).
Step 6: 2-C-Methyl-D-erythritol 2,4-cyclodiphosphate <=> 1-Hydroxy-2-methyl-2-butenyl 4-diphosphate. 2-C-Methyl-D-erythritol 2,4-cyclodiphosphate + 2 Reduced ferredoxin <=> 1-Hydroxy-2-methyl-2-butenyl 4-diphosphate + H2O + 2 Oxidized ferredoxin (R08689, EC 1.17.7.1). Catalysed by (E)-4-hydroxy-3-methylbut-2-enyl-diphosphate synthase: ispG (LMOf2365_1460). Alternatively: 1-Hydroxy-2-methyl-2-butenyl 4-diphosphate + H2O + Oxidized flavodoxin <=> 2-C-Methyl-D-erythritol 2,4-cyclodiphosphate + Reduced flavodoxin (R10859, EC 1.17.7.3). Catalysed by (E)-4-hydroxy-3-methylbut-2-enyl-diphosphate synthase: ispG.
Step 7: 1-Hydroxy-2-methyl-2-butenyl 4-diphosphate <=> Isopentenyl diphosphate. 1-Hydroxy-2-methyl-2-butenyl 4-diphosphate + 2 Reduced ferredoxin + 2 H+ <=> Isopentenyl diphosphate + 2 Oxidized ferredoxin + H2O (R05884, EC 1.17.7.4). Catalysed by 4-hydroxy-3-methylbut-2-en-1-yl diphosphate reductase: ispH (LMOf2365_1470).
Step 8: Isopentenyl diphosphate <=> Dimethylallyl diphosphate (R01123, EC 5.3.3.2). Catalysed by isopentenyl-diphosphate Delta-isomerase: fni (LMOf2365_1402).

[Shikimate pathway, phosphoenolpyruvate + erythrose-4P => chorismate (module M00022, complete in this genome)]
Step 1: Phosphoenolpyruvate + D-Erythrose 4-phosphate <=> 2-Dehydro-3-deoxy-D-arabino-heptonate 7-phosphate. Phosphoenolpyruvate + D-Erythrose 4-phosphate + H2O <=> 2-Dehydro-3-deoxy-D-arabino-heptonate 7-phosphate + Orthophosphate (R01826, EC 2.5.1.54). Catalysed by 3-deoxy-7-phosphoheptulonate synthase / chorismate mutase: LMOf2365_1621.
Step 2: 2-Dehydro-3-deoxy-D-arabino-heptonate 7-phosphate <=> 3-Dehydroquinate. 2-Dehydro-3-deoxy-D-arabino-heptonate 7-phosphate <=> 3-Dehydroquinate + Orthophosphate (R03083, EC 4.2.3.4). Catalysed by 3-dehydroquinate synthase: aroB (LMOf2365_1956).
Step 3: 3-Dehydroquinate <=> 3-Dehydroshikimate. 3-Dehydroquinate <=> 3-Dehydroshikimate + H2O (R03084, EC 4.2.1.10). Catalysed by 3-dehydroquinate dehydratase I: aroD (LMOf2365_0521).
Step 4: 3-Dehydroshikimate <=> Shikimate. Shikimate + NADP+ <=> 3-Dehydroshikimate + NADPH + H+ (R02413, EC 1.1.1.25). Catalysed by shikimate dehydrogenase: aroE-2 (LMOf2365_1509).
Step 5: Shikimate <=> Shikimate 3-phosphate. ATP + Shikimate <=> ADP + Shikimate 3-phosphate (R02412, EC 2.7.1.71). Catalysed by shikimate kinase: aroK (LMOf2365_1774).
Step 6: Shikimate 3-phosphate <=> 5-O-(1-Carboxyvinyl)-3-phosphoshikimate. Phosphoenolpyruvate + Shikimate 3-phosphate <=> Orthophosphate + 5-O-(1-Carboxyvinyl)-3-phosphoshikimate (R03460, EC 2.5.1.19). Catalysed by 3-phosphoshikimate 1-carboxyvinyltransferase: aroA (LMOf2365_1952).
Step 7: 5-O-(1-Carboxyvinyl)-3-phosphoshikimate <=> Chorismate. 5-O-(1-Carboxyvinyl)-3-phosphoshikimate <=> Chorismate + Orthophosphate (R01714, EC 4.2.3.5). Catalysed by chorismate synthase: aroC (LMOf2365_1957).

[Tryptophan biosynthesis, chorismate => tryptophan (module M00023, complete in this genome)]
Step 1: Chorismate <=> Anthranilate. Chorismate + Ammonia <=> Anthranilate + Pyruvate + H2O (R00985, EC 4.1.3.27). Catalysed by anthranilate synthase component I: trpE (LMOf2365_1655); anthranilate synthase component II: trpG (LMOf2365_1654), LMOf2365_2736. Alternatively: Chorismate + L-Glutamine <=> Anthranilate + Pyruvate + L-Glutamate (R00986, EC 4.1.3.27). Catalysed by anthranilate synthase component I: trpE; anthranilate synthase component II: trpG, LMOf2365_2736.
Step 2: Anthranilate <=> N-(5-Phospho-D-ribosyl)anthranilate. N-(5-Phospho-D-ribosyl)anthranilate + Diphosphate <=> Anthranilate + 5-Phospho-alpha-D-ribose 1-diphosphate (R01073, EC 2.4.2.18). Catalysed by anthranilate phosphoribosyltransferase: trpD (LMOf2365_1653).
Step 3: N-(5-Phospho-D-ribosyl)anthranilate <=> 1-(2-Carboxyphenylamino)-1-deoxy-D-ribulose 5-phosphate (R03509, EC 5.3.1.24). Catalysed by phosphoribosylanthranilate isomerase: trpF (LMOf2365_1651).
Step 4: 1-(2-Carboxyphenylamino)-1-deoxy-D-ribulose 5-phosphate <=> Indoleglycerol phosphate. 1-(2-Carboxyphenylamino)-1-deoxy-D-ribulose 5-phosphate <=> Indoleglycerol phosphate + CO2 + H2O (R03508, EC 4.1.1.48). Catalysed by indole-3-glycerol phosphate synthase: LMOf2365_1652.
Step 5: Indoleglycerol phosphate <=> L-Tryptophan. L-Serine + Indoleglycerol phosphate <=> L-Tryptophan + D-Glyceraldehyde 3-phosphate + H2O (R02722, EC 4.2.1.20). Catalysed by tryptophan synthase alpha chain: trpA (LMOf2365_1649); tryptophan synthase beta chain: trpB (LMOf2365_1650).

[Threonine biosynthesis, aspartate => homoserine => threonine (module M00018, complete in this genome)]
Step 1: L-Aspartate <=> 4-Phospho-L-aspartate. ATP + L-Aspartate <=> ADP + 4-Phospho-L-aspartate (R00480, EC 2.7.2.4). Catalysed by aspartate kinase: LMOf2365_1244, LMOf2365_1455, LMOf2365_2345.
Step 2: 4-Phospho-L-aspartate <=> L-Aspartate 4-semialdehyde. L-Aspartate 4-semialdehyde + Orthophosphate + NADP+ <=> 4-Phospho-L-aspartate + NADPH + H+ (R02291, EC 1.2.1.11). Catalysed by aspartate-semialdehyde dehydrogenase: asd (LMOf2365_1456).
Step 3: L-Aspartate 4-semialdehyde <=> L-Homoserine. L-Homoserine + NAD+ <=> L-Aspartate 4-semialdehyde + NADH + H+ (R01773, EC 1.1.1.3). Catalysed by homoserine dehydrogenase: hom (LMOf2365_2520). Alternatively: L-Homoserine + NADP+ <=> L-Aspartate 4-semialdehyde + NADPH + H+ (R01775, EC 1.1.1.3). Catalysed by homoserine dehydrogenase: hom.
Step 4: L-Homoserine <=> O-Phospho-L-homoserine. ATP + L-Homoserine <=> ADP + O-Phospho-L-homoserine (R01771, EC 2.7.1.39). Catalysed by homoserine kinase: thrB (LMOf2365_2518).
Step 5: O-Phospho-L-homoserine <=> L-Threonine. O-Phospho-L-homoserine + H2O <=> L-Threonine + Orthophosphate (R01466, EC 4.2.3.1). Catalysed by threonine synthase: thrC (LMOf2365_2519).

[Pantothenate biosynthesis, valine/L-aspartate => pantothenate (module M00119, complete in this genome)]
Step 1: L-Valine <=> 3-Methyl-2-oxobutanoic acid. Reaction R01214 (ilvE), as in step 5 of module M00019.
Step 2: 3-Methyl-2-oxobutanoic acid <=> 2-Dehydropantoate. 5,10-Methylenetetrahydrofolate + 3-Methyl-2-oxobutanoic acid + H2O <=> Tetrahydrofolate + 2-Dehydropantoate (R01226, EC 2.1.2.11). Catalysed by 3-methyl-2-oxobutanoate hydroxymethyltransferase: panB (LMOf2365_1931).
Step 3: 2-Dehydropantoate <=> (R)-Pantoate. (R)-Pantoate + NADP+ <=> 2-Dehydropantoate + NADPH + H+ (R02472, EC 1.1.1.169). Catalysed by 2-dehydropantoate 2-reductase: panE (LMOf2365_2077).
Step 4: New starting compound: L-Aspartate <=> beta-Alanine. L-Aspartate <=> beta-Alanine + CO2 (R00489, EC 4.1.1.11, 4.1.1.15). Catalysed by aspartate 1-decarboxylase: panD (LMOf2365_1929); glutamate decarboxylase: gadB (LMOf2365_2334), gadG (LMOf2365_2405).
Step 5: (R)-Pantoate + beta-Alanine <=> Pantothenate. ATP + (R)-Pantoate + beta-Alanine <=> AMP + Diphosphate + Pantothenate (R02473, EC 6.3.2.1). Catalysed by pantoate--beta-alanine ligase: panC (LMOf2365_1930).

[Leucine biosynthesis, 2-oxoisovalerate => 2-oxoisocaproate (module M00432, complete in this genome)]
Step 1: 3-Methyl-2-oxobutanoic acid + Acetyl-CoA <=> alpha-Isopropylmalate. alpha-Isopropylmalate + CoA <=> Acetyl-CoA + 3-Methyl-2-oxobutanoic acid + H2O (R01213, EC 2.3.3.13). Catalysed by 2-isopropylmalate synthase: leuA (LMOf2365_2010).
Step 2: alpha-Isopropylmalate <=> (2R,3S)-3-Isopropylmalate. alpha-Isopropylmalate <=> 2-Isopropylmaleate + H2O (R03968, EC 4.2.1.33). Catalysed by 3-isopropylmalate/(R)-2-methylmalate dehydratase large subunit: leuC (LMOf2365_2012); 3-isopropylmalate/(R)-2-methylmalate dehydratase small subunit: leuD (LMOf2365_2013). Then: (2R,3S)-3-Isopropylmalate <=> 2-Isopropylmaleate + H2O (R04001, EC 4.2.1.33). Catalysed by 3-isopropylmalate/(R)-2-methylmalate dehydratase large subunit: leuC; 3-isopropylmalate/(R)-2-methylmalate dehydratase small subunit: leuD.
Step 3: (2R,3S)-3-Isopropylmalate => 4-Methyl-2-oxopentanoate. (2R,3S)-3-Isopropylmalate + NAD+ <=> (2S)-2-Isopropyl-3-oxosuccinate + NADH + H+ (R04426, EC 1.1.1.85). Catalysed by 3-isopropylmalate dehydrogenase: leuB (LMOf2365_2011). Then: 4-Methyl-2-oxopentanoate + CO2 <=> (2S)-2-Isopropyl-3-oxosuccinate (R01652). Non-enzymatic.

[C10-C20 isoprenoid biosynthesis, bacteria (module M00364, complete in this genome)]
Step 1: Dimethylallyl diphosphate + Isopentenyl diphosphate <=> Geranyl diphosphate. Dimethylallyl diphosphate + Isopentenyl diphosphate <=> Diphosphate + Geranyl diphosphate (R01658, EC 2.5.1.1). Catalysed by geranylgeranyl diphosphate synthase, type II: LMOf2365_1380.
Step 2: Geranyl diphosphate + Isopentenyl diphosphate <=> trans,trans-Farnesyl diphosphate. Geranyl diphosphate + Isopentenyl diphosphate <=> Diphosphate + trans,trans-Farnesyl diphosphate (R02003, EC 2.5.1.10). Catalysed by geranylgeranyl diphosphate synthase, type II: LMOf2365_1380.
Step 3: trans,trans-Farnesyl diphosphate + Isopentenyl diphosphate <=> Geranylgeranyl diphosphate. trans,trans-Farnesyl diphosphate + Isopentenyl diphosphate <=> Diphosphate + Geranylgeranyl diphosphate (R02061, EC 2.5.1.29). Catalysed by geranylgeranyl diphosphate synthase, type II: LMOf2365_1380.

[Cysteine biosynthesis, serine => cysteine (module M00021, complete in this genome)]
Step 1: L-Serine <=> O-Acetyl-L-serine. L-Serine + Acetyl-CoA <=> O-Acetyl-L-serine + CoA (R00586, EC 2.3.1.30). Catalysed by serine O-acetyltransferase: cysE (LMOf2365_0250).
Step 2: O-Acetyl-L-serine + Hydrogen sulfide <=> L-Cysteine. O-Acetyl-L-serine + Hydrogen sulfide <=> L-Cysteine + Acetate (R00897, EC 2.5.1.47). Catalysed by cysteine synthase: cysK (LMOf2365_0234).

[Heme biosynthesis, plants and bacteria, glutamate => heme (module M00121, partly present)]
Step 1: L-Glutamate <=> L-Glutamyl-tRNA(Glu). Reaction R05578. No gene is listed for this step.
Step 2: L-Glutamyl-tRNA(Glu) <=> (S)-4-Amino-5-oxopentanoate. L-Glutamyl-tRNA(Glu) + NADPH + H+ <=> (S)-4-Amino-5-oxopentanoate + tRNA(Glu) + NADP+ (R04109, EC 1.2.1.70). Catalysed by glutamyl-tRNA reductase: hemA (LMOf2365_1578).
Step 3: (S)-4-Amino-5-oxopentanoate <=> 5-Aminolevulinate. 5-Aminolevulinate <=> (S)-4-Amino-5-oxopentanoate (R02272, EC 5.4.3.8). Catalysed by glutamate-1-semialdehyde 2,1-aminomutase: hemL (LMOf2365_1574), gsaB (LMOf2365_1709).
Step 4: 5-Aminolevulinate <=> Porphobilinogen. 2 5-Aminolevulinate <=> Porphobilinogen + 2 H2O (R00036, EC 4.2.1.24). Catalysed by porphobilinogen synthase: hemB (LMOf2365_1575).
Step 5: Porphobilinogen <=> Hydroxymethylbilane. 4 Porphobilinogen + H2O <=> Hydroxymethylbilane + 4 Ammonia (R00084, EC 2.5.1.61). Catalysed by hydroxymethylbilane synthase: hemC (LMOf2365_1577).
Step 6: Hydroxymethylbilane <=> Uroporphyrinogen III. Hydroxymethylbilane <=> Uroporphyrinogen III + H2O (R03165, EC 4.2.1.75). Catalysed by uroporphyrinogen-III synthase: hemD (LMOf2365_1576); uroporphyrinogen III methyltransferase / synthase: LMOf2365_1210.
Step 7: Uroporphyrinogen III <=> Coproporphyrinogen III. Uroporphyrinogen III <=> Coproporphyrinogen III + 4 CO2 (R03197, EC 4.1.1.37). Catalysed by uroporphyrinogen decarboxylase: hemE (LMOf2365_2245).
Step 8: Coproporphyrinogen III <=> Protoporphyrinogen IX. Coproporphyrinogen III + 2 S-Adenosyl-L-methionine <=> Protoporphyrinogen IX + 2 CO2 + 2 L-Methionine + 2 5'-Deoxyadenosine (R06895, EC 1.3.98.3). Catalysed by oxygen-independent coproporphyrinogen III oxidase: LMOf2365_1495.
Step 9: Protoporphyrinogen IX <=> Protoporphyrin. Protoporphyrinogen IX + 3 Oxygen <=> Protoporphyrin + 3 Hydrogen peroxide (R03222, EC 1.3.3.4). Catalysed by protoporphyrinogen/coproporphyrinogen III oxidase: hemG (LMOf2365_0903).
Step 10: Protoporphyrin <=> Heme. Protoporphyrin + Fe2+ <=> Heme + 2 H+ (R00310, EC 4.98.1.1). Catalysed by protoporphyrin/coproporphyrin ferrochelatase: hemH (LMOf2365_2244).

[Lysine biosynthesis, DAP aminotransferase pathway, aspartate => lysine (module M00527, partly present)]
Step 1: L-Aspartate <=> 4-Phospho-L-aspartate. Reaction R00480 (LMOf2365_1244, LMOf2365_1455, LMOf2365_2345), as in step 1 of module M00018.
Step 2: 4-Phospho-L-aspartate <=> L-Aspartate 4-semialdehyde. Reaction R02291 (asd), as in step 2 of module M00018.
Step 3: L-Aspartate 4-semialdehyde <=> (2S,4S)-4-Hydroxy-2,3,4,5-tetrahydrodipicolinate. L-Aspartate 4-semialdehyde + Pyruvate <=> (2S,4S)-4-Hydroxy-2,3,4,5-tetrahydrodipicolinate + H2O (R10147, EC 4.3.3.7). Catalysed by 4-hydroxy-tetrahydrodipicolinate synthase: dapA (LMOf2365_1454).
Step 4: (2S,4S)-4-Hydroxy-2,3,4,5-tetrahydrodipicolinate <=> 2,3,4,5-Tetrahydrodipicolinate. 2,3,4,5-Tetrahydrodipicolinate + NAD+ + H2O <=> (2S,4S)-4-Hydroxy-2,3,4,5-tetrahydrodipicolinate + NADH + H+ (R04198, EC 1.17.1.8). Catalysed by 4-hydroxy-tetrahydrodipicolinate reductase: dapB (LMOf2365_1936). Alternatively: 2,3,4,5-Tetrahydrodipicolinate + NADP+ + H2O <=> (2S,4S)-4-Hydroxy-2,3,4,5-tetrahydrodipicolinate + NADPH + H+ (R04199, EC 1.17.1.8). Catalysed by 4-hydroxy-tetrahydrodipicolinate reductase: dapB.
Step 5: 2,3,4,5-Tetrahydrodipicolinate <=> LL-2,6-Diaminoheptanedioate. Reaction R07613. No gene is listed for this step.
Step 6: LL-2,6-Diaminoheptanedioate <=> meso-2,6-Diaminoheptanedioate (R02735, EC 5.1.1.7). Catalysed by diaminopimelate epimerase: dapF (LMOf2365_2043).
Step 7: meso-2,6-Diaminoheptanedioate <=> L-Lysine. meso-2,6-Diaminoheptanedioate <=> L-Lysine + CO2 (R00451, EC 4.1.1.20). Catalysed by diaminopimelate decarboxylase: lysA (LMOf2365_1982).

[Siroheme biosynthesis, glutamyl-tRNA => siroheme (module M00846, partly present)]
Step 1: L-Glutamyl-tRNA(Glu) <=> (S)-4-Amino-5-oxopentanoate. Reaction R04109 (hemA), as in step 2 of module M00121.
Step 2: (S)-4-Amino-5-oxopentanoate <=> 5-Aminolevulinate. Reaction R02272 (hemL, gsaB), as in step 3 of module M00121.
Step 3: 5-Aminolevulinate <=> Porphobilinogen. Reaction R00036 (hemB), as in step 4 of module M00121.
Step 4: Porphobilinogen <=> Hydroxymethylbilane. Reaction R00084 (hemC), as in step 5 of module M00121.
Step 5: Hydroxymethylbilane <=> Uroporphyrinogen III. Reaction R03165 (hemD, LMOf2365_1210), as in step 6 of module M00121.
Step 6: Uroporphyrinogen III <=> Precorrin 2. 2 S-Adenosyl-L-methionine + Uroporphyrinogen III <=> 2 S-Adenosyl-L-homocysteine + Precorrin 2 (R03194, EC 2.1.1.107). Catalysed by uroporphyrinogen III methyltransferase / synthase: LMOf2365_1210.
Step 7: Precorrin 2 <=> Sirohydrochlorin. Precorrin 2 + NAD+ <=> Sirohydrochlorin + NADH + H+ (R03947, EC 1.3.1.76). Catalysed by precorrin-2 dehydrogenase: LMOf2365_1148.
Step 8: Sirohydrochlorin <=> Siroheme. Reaction R02864. No gene is listed for this step.

[C5 isoprenoid biosynthesis, mevalonate pathway (module M00095, partly present)]
Step 1: Acetyl-CoA <=> Acetoacetyl-CoA. 2 Acetyl-CoA <=> CoA + Acetoacetyl-CoA (R00238, EC 2.3.1.9). Catalysed by acetyl-CoA C-acetyltransferase: LMOf2365_1433.
Step 2: Acetoacetyl-CoA + Acetyl-CoA <=> (S)-3-Hydroxy-3-methylglutaryl-CoA. (S)-3-Hydroxy-3-methylglutaryl-CoA + CoA <=> Acetyl-CoA + H2O + Acetoacetyl-CoA (R01978, EC 2.3.3.10). Catalysed by hydroxymethylglutaryl-CoA synthase: mvaS (LMOf2365_1434).
Step 3: (S)-3-Hydroxy-3-methylglutaryl-CoA <=> (R)-Mevalonate. Reaction R02082. No gene is listed for this step.
Step 4: (R)-Mevalonate <=> (R)-5-Phosphomevalonate. ATP + (R)-Mevalonate <=> ADP + (R)-5-Phosphomevalonate (R02245, EC 2.7.1.36). Catalysed by mevalonate kinase: LMOf2365_0011.
Step 5: (R)-5-Phosphomevalonate <=> (R)-5-Diphosphomevalonate. ATP + (R)-5-Phosphomevalonate <=> ADP + (R)-5-Diphosphomevalonate (R03245, EC 2.7.4.2). Catalysed by phosphomevalonate kinase: LMOf2365_0013.
Step 6: (R)-5-Diphosphomevalonate <=> Isopentenyl diphosphate. ATP + (R)-5-Diphosphomevalonate <=> ADP + Orthophosphate + Isopentenyl diphosphate + CO2 (R01121, EC 4.1.1.33). Catalysed by diphosphomevalonate decarboxylase: mvaD (LMOf2365_0012).
Step 7: Isopentenyl diphosphate <=> Dimethylallyl diphosphate. Reaction R01123 (fni), as in step 8 of module M00096.

[Ornithine-ammonia cycle (module M00978, partly present)]
Step 1: Ammonia <=> L-Glutamine. ATP + L-Glutamate + Ammonia <=> ADP + Orthophosphate + L-Glutamine (R00253, EC 6.3.1.2). Catalysed by glutamine synthetase: glnA (LMOf2365_1317).
Step 2: L-Glutamine <=> Carbamoyl phosphate. 2 ATP + L-Glutamine + HCO3- + H2O <=> 2 ADP + Orthophosphate + L-Glutamate + Carbamoyl phosphate (R00575, EC 6.3.5.5). Catalysed by carbamoyl-phosphate synthase large subunit: carB (LMOf2365_1863); carbamoyl-phosphate synthase small subunit: carA (LMOf2365_1864).
Step 3: Carbamoyl phosphate <=> L-Citrulline. Carbamoyl phosphate + L-Ornithine <=> Orthophosphate + L-Citrulline (R01398, EC 2.1.3.3). Catalysed by ornithine carbamoyltransferase: argF-2 (LMOf2365_1609).
Step 4: L-Citrulline <=> N-(L-Arginino)succinate. ATP + L-Citrulline + L-Aspartate <=> AMP + Diphosphate + N-(L-Arginino)succinate (R01954, EC 6.3.4.5). Catalysed by argininosuccinate synthase: argG (LMOf2365_2122).
Step 5: N-(L-Arginino)succinate <=> L-Arginine. N-(L-Arginino)succinate <=> Fumarate + L-Arginine (R01086, EC 4.3.2.1). Catalysed by argininosuccinate lyase: argH (LMOf2365_2123).
Step 6: L-Arginine <=> CO2 + Ammonia. Reaction R13308. No gene is listed for this step.

[Phenylalanine biosynthesis, chorismate => phenylpyruvate => phenylalanine (module M00024, partly present)]
Step 1: Chorismate <=> Prephenate (R01715, EC 5.4.99.5). Catalysed by chorismate mutase: aroH (LMOf2365_1955); 3-deoxy-7-phosphoheptulonate synthase / chorismate mutase: LMOf2365_1621.
Step 2: Prephenate <=> Phenylpyruvate. Prephenate <=> Phenylpyruvate + H2O + CO2 (R01373, EC 4.2.1.51). Catalysed by prephenate dehydratase: pheA (LMOf2365_1555).
Step 3: Phenylpyruvate <=> L-Phenylalanine. L-Phenylalanine + 2-Oxoglutarate <=> Phenylpyruvate + L-Glutamate (R00694, EC 2.6.1.1, 2.6.1.9). Catalysed by aspartate aminotransferase: LMOf2365_1926; histidinol-phosphate aminotransferase: hisC.

[Further reactions]
15-cis-Phytoene <=> all-trans-Phytofluene. 15-cis-Phytoene + Acceptor <=> all-trans-Phytofluene + Reduced acceptor (R09692, EC 1.3.99.28, 1.3.99.29, 1.3.99.31). Catalysed by phytoene desaturase: LMOf2365_1021.
all-trans-Phytofluene <=> all-trans-zeta-Carotene. all-trans-Phytofluene + Acceptor <=> all-trans-zeta-Carotene + Reduced acceptor (R04787, EC 1.3.99.28, 1.3.99.29, 1.3.99.31). Catalysed by phytoene desaturase: LMOf2365_1021.
all-trans-zeta-Carotene <=> all-trans-Neurosporene. all-trans-zeta-Carotene + Reduced acceptor + Oxygen <=> all-trans-Neurosporene + 2 H2O + Acceptor (R04798, EC 1.3.99.26, 1.3.99.28, 1.3.99.31). Catalysed by phytoene desaturase: LMOf2365_1021.
all-trans-Neurosporene <=> Lycopene. all-trans-Neurosporene + Reduced acceptor + Oxygen <=> Lycopene + Acceptor + 2 H2O (R04800, EC 1.3.99.26, 1.3.99.31). Catalysed by phytoene desaturase: LMOf2365_1021.
(S)-3-Hydroxy-3-methylglutaryl-CoA <=> (R)-Mevalonate. (R)-Mevalonate + CoA + 2 NAD+ <=> (S)-3-Hydroxy-3-methylglutaryl-CoA + 2 NADH + 2 H+ (R02081, EC 1.1.1.88). Catalysed by hydroxymethylglutaryl-CoA reductase: LMOf2365_0844.
Hydrogen peroxide <=> Oxygen. 2 Hydrogen peroxide <=> Oxygen + 2 H2O (R00009, EC 1.11.1.6). Catalysed by catalase: kaT (LMOf2365_2776).
Glycine <=> L-Serine. 5,10-Methylenetetrahydrofolate + Glycine + H2O <=> Tetrahydrofolate + L-Serine (R00945, EC 2.1.2.1). Catalysed by glycine hydroxymethyltransferase: glyA (LMOf2365_2512).
Glycine <=> Ammonia. Glycine + Tetrahydrofolate + NAD+ <=> 5,10-Methylenetetrahydrofolate + Ammonia + CO2 + NADH + H+ (R01221, EC 1.4.1.27). Catalysed by glycine cleavage system P protein (glycine dehydrogenase) subunit 1: gcvP1 (LMOf2365_1366); glycine cleavage system P protein (glycine dehydrogenase) subunit 2: gcvP2 (LMOf2365_1367); dihydrolipoyl dehydrogenase: LMOf2365_1076, LMOf2365_1388; glycine cleavage system T protein (aminomethyltransferase): gcvT (LMOf2365_1365); glycine cleavage system H protein: gcvH (LMOf2365_2396).
5-Amino-6-(5'-phospho-D-ribitylamino)uracil <=> 5-Amino-6-(1-D-ribitylamino)uracil. 5-Amino-6-(5'-phospho-D-ribitylamino)uracil + H2O <=> 5-Amino-6-(1-D-ribitylamino)uracil + Orthophosphate (R07280, EC 3.1.3.104). Catalysed by 5-amino-6-(5-phospho-D-ribitylamino)uracil phosphatase: LMOf2365_2296.
Riboflavin <=> FMN. ATP + Riboflavin <=> ADP + FMN (R00549, EC 2.7.1.26). Catalysed by riboflavin kinase / FMN adenylyltransferase: ribF (LMOf2365_1346).
FMN <=> FAD. ATP + FMN <=> Diphosphate + FAD (R00161, EC 2.7.7.2). Catalysed by riboflavin kinase / FMN adenylyltransferase: ribF.
2-Methoxy-6-all-trans-polyprenyl-1,4-benzoquinol <=> 5-Methoxy-2-methyl-3-(all-trans-polyprenyl)benzene-1,4-diol. S-Adenosyl-L-methionine + 2-Methoxy-6-all-trans-polyprenyl-1,4-benzoquinol <=> S-Adenosyl-L-homocysteine + 5-Methoxy-2-methyl-3-(all-trans-polyprenyl)benzene-1,4-diol (R09737, EC 2.1.1.201). Catalysed by demethylmenaquinone methyltransferase / 2-methoxy-6-polyprenyl-1,4-benzoquinol methylase: menG.
D-Fructose 6-phosphate <=> D-Mannose 6-phosphate. D-Mannose 6-phosphate <=> D-Fructose 6-phosphate (R00772, EC 5.3.1.8). Catalysed by mannose-6-phosphate isomerase: manA (LMOf2365_2143).
D-Mannose 6-phosphate <=> D-Mannose 1-phosphate (R01818, EC 5.4.2.8). Catalysed by phosphomannomutase: LMOf2365_0882.
Anthraniloyl-CoA <=> 2-Methylquinolin-4-ol. Anthraniloyl-CoA + 2 Malonyl-CoA <=> 2-Methylquinolin-4-ol + 3 CO2 + 3 CoA (R12049, EC 2.3.1.-). Catalysed by acyl carrier protein: acpP (LMOf2365_1834).
Indoleglycerol phosphate <=> Indole. Indoleglycerol phosphate <=> Indole + D-Glyceraldehyde 3-phosphate (R02340, EC 4.2.1.20). Catalysed by tryptophan synthase alpha chain: trpA; tryptophan synthase beta chain: trpB.
L-Methionine <=> S-Adenosyl-L-methionine. Orthophosphate + Diphosphate + S-Adenosyl-L-methionine <=> ATP + L-Methionine + H2O (R00177, EC 2.5.1.6). Catalysed by S-adenosylmethionine synthetase: metK (LMOf2365_1688).
Acetyl-CoA + Oxaloacetate <=> Citrate. Citrate + CoA <=> Acetyl-CoA + H2O + Oxaloacetate (R00351, EC 2.3.3.1). Catalysed by citrate synthase: LMOf2365_1589.
Citrate <=> cis-Aconitate. Citrate <=> cis-Aconitate + H2O (R01325, EC 4.2.1.3). Catalysed by aconitate hydratase: acnA (LMOf2365_1662).
cis-Aconitate <=> Isocitrate. Isocitrate <=> cis-Aconitate + H2O (R01900, EC 4.2.1.3). Catalysed by aconitate hydratase: acnA.
Fe-coproporphyrin III <=> Heme. Fe-coproporphyrin III + 2 Hydrogen peroxide <=> Heme + 2 CO2 + 4 H2O (R11522, EC 1.3.98.5). Catalysed by hydrogen peroxide-dependent heme synthase: LMOf2365_2146.
L-Arogenate <=> L-Phenylalanine. L-Arogenate <=> L-Phenylalanine + H2O + CO2 (R00691, EC 4.2.1.51). Catalysed by prephenate dehydratase: pheA.
L-Glutamate + L-Cysteine => gamma-L-Glutamyl-L-cysteine. ATP + L-Glutamate + L-Cysteine <=> ADP + Orthophosphate + gamma-L-Glutamyl-L-cysteine (R00894, EC 6.3.2.2). Catalysed by glutamate---cysteine ligase: LMOf2365_2760.
trans,trans-Farnesyl diphosphate <=> di-trans,poly-cis-Undecaprenyl diphosphate. trans,trans-Farnesyl diphosphate + 8 Isopentenyl diphosphate <=> di-trans,poly-cis-Undecaprenyl diphosphate + 8 Diphosphate (R06447, EC 2.5.1.31). Catalysed by undecaprenyl diphosphate synthase: uppS (LMOf2365_1332).
trans,trans-Farnesyl diphosphate <=> all-trans-Heptaprenyl diphosphate. trans,trans-Farnesyl diphosphate + 4 Isopentenyl diphosphate <=> all-trans-Heptaprenyl diphosphate + 4 Diphosphate (R09247, EC 2.5.1.30). Catalysed by heptaprenyl diphosphate synthase component 1: LMOf2365_1961; heptaprenyl diphosphate synthase component 2: hepB (LMOf2365_1959).
Acyl-carrier protein + Malonyl-CoA <=> Malonyl-[acyl-carrier protein]. Malonyl-CoA + Acyl-carrier protein <=> CoA + Malonyl-[acyl-carrier protein] (R01626, EC 2.3.1.39). Catalysed by [acyl-carrier-protein] S-malonyltransferase: fabD (LMOf2365_1836).
